Lysine biosynthesis in an organism or community that the file does not name
Subsystem of Model Exported from COBRA Toolbox (emilpaulitz/PCM), a genome-scale metabolic model of an organism or community that the file does not name. It holds 26 reactions and 8 genes.

1. ATP:L-aspartate 4-phosphotransferase (R00480_EXP_1), EC 2.7.2.4
   Adenosine 5-triphosphate + Aspartate + 69.2518 prot_G00220 => Adenosine 5-diphosphate + Aspartyl-4-phosphate  (chloroplast)
   Genes: ATBur_0_1G37760
   Rhea 23776, 23777; KEGG R00480; MetaNetX MNXR96085

2. L-Aspartate-4-semialdehyde:NADP+ oxidoreductase (phosphorylating) (reversible) (R02291_REV), EC 1.2.1.11
   NADPH + H+, proton + Aspartyl-4-phosphate + 0.44804 prot_standard => NADP+ + Orthophosphate + Aspartate 4-semialdehyde  (chloroplast)
   Rhea 24284, 24285; KEGG R02291; MetaNetX MNXR96039

3. L-Homoserine:NAD+ oxidoreductase (reversible) (R01773_REV_EXP_1), EC 1.1.1.3
   NADH + H+, proton + Aspartate 4-semialdehyde + 0.156011 prot_G00220 => Homoserine + NAD+  (chloroplast)
   Genes: ATBur_0_1G37760
   Rhea 15757, 15758; KEGG R01773; MetaNetX MNXR100735

4. L-Homoserine:NAD+ oxidoreductase (R01773_EXP_1), EC 1.1.1.3
   Homoserine + NAD+ + 0.156011 prot_G00220 => NADH + H+, proton + Aspartate 4-semialdehyde  (chloroplast)
   Genes: ATBur_0_1G37760
   Rhea 15757, 15758; KEGG R01773; MetaNetX MNXR100735

5. L-Homoserine:NAD+ oxidoreductase (reversible) (R01773_REV_EXP_2), EC 1.1.1.3
   NADH + H+, proton + Aspartate 4-semialdehyde + 0.157261 prot_G01086 => Homoserine + NAD+  (chloroplast)
   Genes: ATBur_0_4G27040
   Rhea 15757, 15758; KEGG R01773; MetaNetX MNXR100735

6. L-Homoserine:NAD+ oxidoreductase (R01773_EXP_2), EC 1.1.1.3
   Homoserine + NAD+ + 0.157261 prot_G01086 => NADH + H+, proton + Aspartate 4-semialdehyde  (chloroplast)
   Genes: ATBur_0_4G27040
   Rhea 15757, 15758; KEGG R01773; MetaNetX MNXR100735

7. L-homoserine:NADP+ oxidoreductase (reversible) (R01775_REV_EXP_1), EC 1.1.1.3
   NADPH + H+, proton + Aspartate 4-semialdehyde + 0.156011 prot_G00220 => NADP+ + Homoserine  (chloroplast)
   Genes: ATBur_0_1G37760
   Rhea 15761, 15762; KEGG R01775; MetaNetX MNXR100734

8. L-homoserine:NADP+ oxidoreductase (R01775_EXP_1), EC 1.1.1.3
   NADP+ + Homoserine + 0.156011 prot_G00220 => NADPH + H+, proton + Aspartate 4-semialdehyde  (chloroplast)
   Genes: ATBur_0_1G37760
   Rhea 15761, 15762; KEGG R01775; MetaNetX MNXR100734

9. L-homoserine:NADP+ oxidoreductase (reversible) (R01775_REV_EXP_2), EC 1.1.1.3
   NADPH + H+, proton + Aspartate 4-semialdehyde + 0.157261 prot_G01086 => NADP+ + Homoserine  (chloroplast)
   Genes: ATBur_0_4G27040
   Rhea 15761, 15762; KEGG R01775; MetaNetX MNXR100734

10. L-homoserine:NADP+ oxidoreductase (R01775_EXP_2), EC 1.1.1.3
   NADP+ + Homoserine + 0.157261 prot_G01086 => NADPH + H+, proton + Aspartate 4-semialdehyde  (chloroplast)
   Genes: ATBur_0_4G27040
   Rhea 15761, 15762; KEGG R01775; MetaNetX MNXR100734

11. 2,3,4,5-tetrahydrodipicolinate:NAD+ 4-oxidoreductase (reversible) (R04198_REV_EXP_1), EC 1.17.1.8
   NADH + H+, proton + (2S,4S)-4-Hydroxy-2,3,4,5-tetrahydrodipicolinate + 0.413333 prot_G00600 => H2O, water + 2,3,4,5-Tetrahydrodipicolinate + NAD+  (chloroplast)
   Genes: ATBur_0_2G42750
   Rhea 35323, 35324; KEGG R04198; MetaNetX MNXR108727

12. 2,3,4,5-tetrahydrodipicolinate:NAD+ 4-oxidoreductase (R04198_EXP_1), EC 1.17.1.8
   H2O, water + 2,3,4,5-Tetrahydrodipicolinate + NAD+ + 0.413333 prot_G00600 => NADH + H+, proton + (2S,4S)-4-Hydroxy-2,3,4,5-tetrahydrodipicolinate  (chloroplast)
   Genes: ATBur_0_2G42750
   Rhea 35323, 35324; KEGG R04198; MetaNetX MNXR108727

13. 2,3,4,5-tetrahydrodipicolinate:NAD+ 4-oxidoreductase (reversible) (R04198_REV_EXP_2), EC 1.17.1.8
   NADH + H+, proton + (2S,4S)-4-Hydroxy-2,3,4,5-tetrahydrodipicolinate + 0.415926 prot_G00871 => H2O, water + 2,3,4,5-Tetrahydrodipicolinate + NAD+  (chloroplast)
   Genes: ATBur_0_3G54760
   Rhea 35323, 35324; KEGG R04198; MetaNetX MNXR108727

14. 2,3,4,5-tetrahydrodipicolinate:NAD+ 4-oxidoreductase (R04198_EXP_2), EC 1.17.1.8
   H2O, water + 2,3,4,5-Tetrahydrodipicolinate + NAD+ + 0.415926 prot_G00871 => NADH + H+, proton + (2S,4S)-4-Hydroxy-2,3,4,5-tetrahydrodipicolinate  (chloroplast)
   Genes: ATBur_0_3G54760
   Rhea 35323, 35324; KEGG R04198; MetaNetX MNXR108727

15. 2,3,4,5-tetrahydrodipicolinate:NADP+ 4-oxidoreductase (reversible) (R04199_REV_EXP_1), EC 1.17.1.8
   NADPH + H+, proton + (2S,4S)-4-Hydroxy-2,3,4,5-tetrahydrodipicolinate + 0.413333 prot_G00600 => H2O, water + NADP+ + 2,3,4,5-Tetrahydrodipicolinate  (chloroplast)
   Genes: ATBur_0_2G42750
   Rhea 35331, 35332; KEGG R04199; MetaNetX MNXR148597

16. 2,3,4,5-tetrahydrodipicolinate:NADP+ 4-oxidoreductase (R04199_EXP_1), EC 1.17.1.8
   H2O, water + NADP+ + 2,3,4,5-Tetrahydrodipicolinate + 0.413333 prot_G00600 => NADPH + H+, proton + (2S,4S)-4-Hydroxy-2,3,4,5-tetrahydrodipicolinate  (chloroplast)
   Genes: ATBur_0_2G42750
   Rhea 35331, 35332; KEGG R04199; MetaNetX MNXR148597

17. 2,3,4,5-tetrahydrodipicolinate:NADP+ 4-oxidoreductase (reversible) (R04199_REV_EXP_2), EC 1.17.1.8
   NADPH + H+, proton + (2S,4S)-4-Hydroxy-2,3,4,5-tetrahydrodipicolinate + 0.415926 prot_G00871 => H2O, water + NADP+ + 2,3,4,5-Tetrahydrodipicolinate  (chloroplast)
   Genes: ATBur_0_3G54760
   Rhea 35331, 35332; KEGG R04199; MetaNetX MNXR148597

18. 2,3,4,5-tetrahydrodipicolinate:NADP+ 4-oxidoreductase (R04199_EXP_2), EC 1.17.1.8
   H2O, water + NADP+ + 2,3,4,5-Tetrahydrodipicolinate + 0.415926 prot_G00871 => NADPH + H+, proton + (2S,4S)-4-Hydroxy-2,3,4,5-tetrahydrodipicolinate  (chloroplast)
   Genes: ATBur_0_3G54760
   Rhea 35331, 35332; KEGG R04199; MetaNetX MNXR148597

19. LL-2,6-diaminoheptanedioate:2-oxoglutarate aminotransferase (reversible) (R07613_REV), EC 2.6.1.83
   H2O, water + Glutamate + H+, proton + 2,3,4,5-Tetrahydrodipicolinate + 0.614898 prot_G01119 => alpha-Ketoglutarate, 2-Oxoglutarate + Diaminopimelate  (chloroplast)
   Genes: ATBur_0_4G40840
   Rhea 23988, 23989; KEGG R07613; MetaNetX MNXR97144

20. LL-2,6-diaminoheptanedioate:2-oxoglutarate aminotransferase (R07613), EC 2.6.1.83
   alpha-Ketoglutarate, 2-Oxoglutarate + Diaminopimelate + 0.614898 prot_G01119 => H2O, water + Glutamate + H+, proton + 2,3,4,5-Tetrahydrodipicolinate  (chloroplast)
   Genes: ATBur_0_4G40840
   Rhea 23988, 23989; KEGG R07613; MetaNetX MNXR97144

21. LL-2,6-Diaminoheptanedioate 2-epimerase (R02735), EC 5.1.1.7
   Diaminopimelate + 0.070395 prot_G00663 => meso-Diaminopimelate  (chloroplast)
   Genes: ATBur_0_3G48890
   Rhea 15393, 15394; KEGG R02735; MetaNetX MNXR97143

22. LL-2,6-Diaminoheptanedioate 2-epimerase (reversible) (R02735_REV), EC 5.1.1.7
   meso-Diaminopimelate + 0.070395 prot_G00663 => Diaminopimelate  (chloroplast)
   Genes: ATBur_0_3G48890
   Rhea 15393, 15394; KEGG R02735; MetaNetX MNXR97143

23. L-Aspartate-4-semialdehyde:NADP+ oxidoreductase (phosphorylating) (R02291), EC 1.2.1.11
   NADP+ + Orthophosphate + Aspartate 4-semialdehyde + 0.44804 prot_standard => NADPH + H+, proton + Aspartyl-4-phosphate  (chloroplast)
   Rhea 24284, 24285; KEGG R02291; MetaNetX MNXR96039

24. ATP:L-aspartate 4-phosphotransferase (R00480_EXP_2), EC 2.7.2.4
   Adenosine 5-triphosphate + Aspartate + 42.631 prot_G00770 => Adenosine 5-diphosphate + Aspartyl-4-phosphate  (chloroplast)
   Genes: ATBur_0_3G11090
   Rhea 23776, 23777; KEGG R00480; MetaNetX MNXR96085

25. ATP:L-aspartate 4-phosphotransferase (R00480_EXP_3), EC 2.7.2.4
   Adenosine 5-triphosphate + Aspartate + 69.8065 prot_G01086 => Adenosine 5-diphosphate + Aspartyl-4-phosphate  (chloroplast)
   Genes: ATBur_0_4G27040
   Rhea 23776, 23777; KEGG R00480; MetaNetX MNXR96085

26. ATP:L-aspartate 4-phosphotransferase (R00480_EXP_4), EC 2.7.2.4
   Adenosine 5-triphosphate + Aspartate + 43.3834 prot_G01472 => Adenosine 5-diphosphate + Aspartyl-4-phosphate  (chloroplast)
   Genes: ATBur_0_5G21210
   Rhea 23776, 23777; KEGG R00480; MetaNetX MNXR96085

Genes: ATBur_0_1G37760, ATBur_0_3G11090, ATBur_0_4G27040, ATBur_0_5G21210, ATBur_0_3G48890, ATBur_0_2G42750, ATBur_0_3G54760, ATBur_0_4G40840